lactate fermentation to acetate, CO2 and hydrogen (Desulfovibrionales) in Isoalcanivorax pacificus
Subsystem of Alcanivorax-pacificus (paromita98/RECONSTRUCTION-OF-GENOME-SCALE-METABOLIC-MODEL), a genome-scale metabolic model of Isoalcanivorax pacificus. It holds 6 reactions and 2 genes.

- 2 Cytochrome c3+ + L-Lactate => 2 H+ + Pyruvate + 2 Cytochrome c2+ in the cytosol. (S)-Lactate:ferricytochrome-c 2-oxidoreductase (EC 1.1.2.3), encoded by NZ_CP004387_1_1310590_1311501.
- H+ + CO2 + Acetyl-CoA + 2 Reducedferredoxin <=> Pyruvate + CoA + 2 Oxidizedferredoxin in the cytosol. pyruvate ferredoxin oxidoreductase (EC 1.2.7.1, 1.2.7.2), no gene assigned.
- 2 H+ + Pyruvate + CoA + FMN => CO2 + Acetyl-CoA + FMNH2 in the cytosol. PDH2 (EC 1.2.7.1, 1.2.7.2), no gene assigned.
- Phosphate + Acetyl-CoA <=> CoA + Acetylphosphate in the cytosol. acetyl-CoA:phosphate acetyltransferase (EC 2.3.1.8), no gene assigned.
- ATP + Acetate <=> ADP + Acetylphosphate in the cytosol. ATP:acetate phosphotransferase (EC 2.7.2.15, 2.7.2.1), encoded by NZ_CP004387_1_867508_866345.
- CoA + 2-Oxobutyrate + 2 Oxidizedferredoxin => H+ + CO2 + Propionyl-CoA + 2 Reducedferredoxin in the cytosol. 2-oxobutanoate:ferredoxin 2-oxidoreductase (CoA-propionylating) (EC 1.2.7.1, 1.2.7.2), no gene assigned.